A KEGG organism pathway
Organism: Apodemus sylvaticus (European woodmouse) (Eukaryotes > Animals > Mammals > Rodents) (part 11 of 13)
The steps and any description are KEGG's general ones. This genome's genes are matched to them by orthology.

Further reactions
  GD1b <=> GT1b. CMP-N-acetylneuraminate + GD1b <=> CMP + GT1b (R05949, EC 2.4.3.2). Catalysed by beta-galactoside alpha-2,3-sialyltransferase (sialyltransferase 4A): St3gal1; beta-galactoside alpha-2,3-sialyltransferase (sialyltransferase 4B): St3gal2.
  GT1b <=> GQ1b. CMP-N-acetylneuraminate + GT1b <=> CMP + GQ1b (R05950, EC 2.4.99.-). Catalysed by alpha-N-acetyl-neuraminate alpha-2,8-sialyltransferase (sialyltransferase 8E): St8sia5.
  GT3 <=> GT2. UDP-N-acetyl-D-galactosamine + GT3 <=> UDP + GT2 (R05952, EC 2.4.1.92). Catalysed by (N-Acetylneuraminyl)-galactosylglucosylceramide N-acetylgalactosaminyltransferase: B4galnt1.
  GT2 <=> GT1c. UDP-D-galactose + GT2 <=> UDP + GT1c (R05953, EC 2.4.1.62). Catalysed by ganglioside galactosyltransferase: B3galt4.
  Choline phosphate <=> Choline. Choline phosphate + H2O <=> Choline + Orthophosphate (R06871, EC 3.1.3.75). Catalysed by phosphoethanolamine/phosphocholine phosphatase: Phospho1 (127693606).
  Phosphatidylethanolamine <=> Phosphatidate. Phosphatidylethanolamine + H2O <=> Ethanolamine + Phosphatidate (R02051, EC 3.1.4.4). Catalysed by phospholipase D1/2: Pld1, Pld2; phospholipase D3/4: Pld3, Pld4.
  Phosphatidylethanolamine <=> Phosphatidylserine. Phosphatidylethanolamine + L-Serine <=> Phosphatidylserine + Ethanolamine (R07376, EC 2.7.8.29). Catalysed by phosphatidylserine synthase 2: Ptdss2 (127694338).
  CDP-diacylglycerol <=> Phosphatidylglycerophosphate. CDP-diacylglycerol + sn-Glycerol 3-phosphate <=> CMP + Phosphatidylglycerophosphate (R01801, EC 2.7.8.5). Catalysed by CDP-diacylglycerol---glycerol-3-phosphate 3-phosphatidyltransferase: Pgs1 (127693251).
  CDP-diacylglycerol + Phosphatidylglycerol <=> Cardiolipin. Phosphatidylglycerol + CDP-diacylglycerol <=> Cardiolipin + CMP (R02030, EC 2.7.8.41). Catalysed by cardiolipin synthase (CMP-forming): Crls1 (127685961).
  D-Glucose 6-phosphate <=> D-Glucose. ATP + D-Glucose <=> ADP + D-Glucose 6-phosphate (R00299, EC 2.7.1.1, 2.7.1.2). Catalysed by hexokinase: Hk3, Hkdc1, Hk1, Hk2; glucokinase: Gck.
  D-Glucose 6-phosphate <=> D-Glucose. D-Glucose 6-phosphate + H2O <=> D-Glucose + Orthophosphate (R00303, EC 3.1.3.9). Catalysed by glucose-6-phosphatase: G6pc2, G6pc3, G6pc1.
  D-Glucose 6-phosphate <=> D-Fructose 6-phosphate (R00771, EC 5.3.1.9). Catalysed by glucose-6-phosphate isomerase: Gpi.
  D-Glucose 6-phosphate <=> 1D-myo-Inositol 3-phosphate (R07324, EC 5.5.1.4). Catalysed by myo-inositol-1-phosphate synthase: Isyna1 (127668421).
  D-Ornithine <=> 5-Amino-2-oxopentanoic acid. D-Ornithine + H2O + Oxygen <=> 5-Amino-2-oxopentanoic acid + Ammonia + Hydrogen peroxide (R02457, EC 1.4.3.3). Catalysed by D-amino-acid oxidase: Dao.
  Lactosylceramide <=> Glucosylceramide. Lactosylceramide + H2O <=> Glucosylceramide + D-Galactose (R03355, EC 3.2.1.23). Catalysed by beta-galactosidase: Glb1.
  Lactosylceramide <=> GA2. UDP-N-acetyl-D-galactosamine + Lactosylceramide <=> UDP + GA2 (R05938, EC 2.4.1.92). Catalysed by (N-Acetylneuraminyl)-galactosylglucosylceramide N-acetylgalactosaminyltransferase: B4galnt1.
  GA2 <=> Asialo-GM1. UDP-D-galactose + GA2 <=> UDP + Asialo-GM1 (R05956, EC 2.4.1.62). Catalysed by ganglioside galactosyltransferase: B3galt4.
  Asialo-GM1 <=> GM1b. CMP-N-acetylneuraminate + Asialo-GM1 <=> CMP + GM1b (R05957, EC 2.4.3.2). Catalysed by beta-galactoside alpha-2,3-sialyltransferase (sialyltransferase 4A): St3gal1; beta-galactoside alpha-2,3-sialyltransferase (sialyltransferase 4B): St3gal2.
  GM1b <=> GD1c. CMP-N-acetylneuraminate + GM1b <=> CMP + GD1c (R05958). Catalysed by alpha-N-acetyl-neuraminate alpha-2,8-sialyltransferase (sialyltransferase 8E): St8sia5.
  Lactosylceramide <=> Lactosylceramide sulfate. 3'-Phosphoadenylyl sulfate + Lactosylceramide <=> Adenosine 3',5'-bisphosphate + Lactosylceramide sulfate (R12960, EC 2.8.2.11). Catalysed by galactosylceramide sulfotransferase: Gal3st1.
  Lactosylceramide sulfate <=> Gangliotriaosylceramide-II3 sulfate. UDP-N-acetyl-D-galactosamine + Lactosylceramide sulfate <=> UDP + Gangliotriaosylceramide-II3 sulfate (R12962, EC 2.4.1.92). Catalysed by (N-Acetylneuraminyl)-galactosylglucosylceramide N-acetylgalactosaminyltransferase: B4galnt1.
  Lactosylceramide sulfate <=> Gangliotriaosylceramide-II3 sulfate. Gangliotriaosylceramide-II3 sulfate + H2O <=> Lactosylceramide sulfate + N-Acetyl-D-galactosamine (R12963, EC 3.2.1.52). Catalysed by hexosaminidase: Hexb, Hexa.
  Lactosylceramide <=> Lactosylceramide sulfate. Lactosylceramide sulfate + H2O <=> Lactosylceramide + Sulfate (R12961, EC 3.1.6.8). Catalysed by arylsulfatase A: Arsa.
  Glutathione <=> Cys-Gly. Glutathione + H2O <=> Cys-Gly + L-Glutamate (R00494, EC 3.4.19.13). Catalysed by gamma-glutamyltranspeptidase / glutathione hydrolase: Ggt7 (127686127), Ggt6 (127695383); gamma-glutamyltranspeptidase / glutathione hydrolase / leukotriene-C4 hydrolase: Ggt5 (127669477), Ggt1 (127669687).
  Cys-Gly <=> Glycine + L-Cysteine. Cys-Gly + H2O <=> L-Cysteine + Glycine (R00899, EC 3.4.11.1, 3.4.11.2). Catalysed by aminopeptidase N: Anpep (127667229); cytosol aminopeptidase: Lap3 (127696375).
  Glutathione <=> (5-L-Glutamyl)-L-amino acid. Glutathione + L-Amino acid <=> Cys-Gly + (5-L-Glutamyl)-L-amino acid (R01262, EC 2.3.2.2). Catalysed by gamma-glutamyltranspeptidase / glutathione hydrolase: Ggt7, Ggt6; gamma-glutamyltranspeptidase / glutathione hydrolase / leukotriene-C4 hydrolase: Ggt5, Ggt1.
  (5-L-Glutamyl)-L-amino acid <=> 5-Oxoproline. (5-L-Glutamyl)-L-amino acid <=> 5-Oxoproline + L-Amino acid (R03749, EC 4.3.2.9). Catalysed by gamma-glutamylcyclotransferase: Ggct.
  Glutathione <=> R-S-Glutathione. RX + Glutathione <=> Halide + R-S-Glutathione (R03522, EC 2.5.1.18). Catalysed by glutathione S-transferase: Mgst1 (127679369); prostaglandin-H2 D-isomerase / glutathione transferase: Hpgds (127678700); glutathione S-transferase kappa 1: Gstk1 (127678549); glutathione transferase: Lancl1 (127692450).
  R-S-Glutathione <=> R-S-Cysteinylglycine. R-S-Glutathione + H2O <=> R-S-Cysteinylglycine + L-Glutamate (R03916, EC 2.3.2.2). Catalysed by gamma-glutamyltranspeptidase / glutathione hydrolase: Ggt7, Ggt6; gamma-glutamyltranspeptidase / glutathione hydrolase / leukotriene-C4 hydrolase: Ggt5, Ggt1.
  R-S-Cysteinylglycine <=> S-Substituted L-cysteine. R-S-Cysteinylglycine + H2O <=> S-Substituted L-cysteine + Glycine (R04951, EC 3.4.11.1, 3.4.11.2). Catalysed by aminopeptidase N: Anpep; cytosol aminopeptidase: Lap3.
  S-Substituted L-cysteine <=> S-Substituted N-acetyl-L-cysteine. Acetyl-CoA + S-Substituted L-cysteine <=> CoA + S-Substituted N-acetyl-L-cysteine (R04950, EC 2.3.1.80). Catalysed by N-acetyltransferase 8: 127678043.
  Glutathione disulfide <=> Glutathione. 2 Glutathione + NADP+ <=> Glutathione disulfide + NADPH + H+ (R00115, EC 1.8.1.7). Catalysed by glutathione reductase (NADPH): Gsr (127668573).
  Glutathione <=> 5-Oxoproline + Cys-Gly. Glutathione <=> Cys-Gly + 5-Oxoproline (R11861, EC 4.3.2.7). Catalysed by glutathione-specific gamma-glutamylcyclotransferase: Chac1 (127685757), Chac2 (127695990).
  Glutathione disulfide <=> Glutathione. Hydrogen peroxide + 2 Glutathione <=> Glutathione disulfide + 2 H2O (R00274, EC 1.11.1.9). Catalysed by glutathione peroxidase: Gpx5 (127664905), Gpx6 (127664913), Gpx8 (127666921), Gpx7 (127681059), Gpx2 (127687214), Gpx1 (127688539), Gpx3 (127695569).
  Glutathione disulfide <=> Glutathione. Insulin + 2 Glutathione <=> Reduced insulin + Glutathione disulfide (R02824, EC 1.8.4.2). Catalysed by protein-disulfide reductase (glutathione): Txndc12 (127681066).
  Glutathione disulfide <=> Glutathione. Lipid hydroperoxide + 2 Glutathione <=> Lipid + Glutathione disulfide + 2 H2O (R03167, EC 1.11.1.12). Catalysed by phospholipid-hydroperoxide glutathione peroxidase: Gpx4 (127671174).
  Glutathione disulfide <=> Glutathione. Protein dithiol + Glutathione disulfide <=> Protein disulfide + 2 Glutathione (R03915, EC 1.8.4.2). Catalysed by protein-disulfide reductase (glutathione): Txndc12.
  Glutathione disulfide <=> Glutathione. 2 Glutathione + ROOH <=> Glutathione disulfide + H2O + ROH (R12578, EC 1.11.1.27). Catalysed by peroxiredoxin 6: Prdx6.
  Lc4Cer <=> 3'-isoLM1. CMP-N-acetylneuraminate + Lc4Cer <=> CMP + 3'-isoLM1 (R06153, EC 2.4.3.6). Catalysed by N-acetyllactosaminide alpha-2,3-sialyltransferase (sialyltransferase 6): St3gal3 (127681162); beta-galactoside alpha-2,3-sialyltransferase (sialyltransferase 4C): St3gal4 (127689261).
  Lc4Cer <=> IV2Fuc-Lc4Cer. GDP-L-fucose + Lc4Cer <=> GDP + IV2Fuc-Lc4Cer (R06156, EC 2.4.1.69). Catalysed by galactoside 2-L-fucosyltransferase 1/2: Fut1 (127669135).
  IV2Fuc-Lc4Cer <=> Type IB glycolipid. UDP-D-galactose + IV2Fuc-Lc4Cer <=> UDP + Type IB glycolipid (R06168, EC 2.4.1.37). Catalysed by histo-blood group ABO system transferase: 127684104, 127686468.
  Lc4Cer <=> (Gal)3 (Glc)1 (GlcNAc)1 (Cer)1. UDP-D-galactose + Lc4Cer <=> UDP + G00038 (R06169, EC 2.4.1.87). Catalysed by N-acetyllactosaminide 3-alpha-galactosyltransferase: Ggta1 (127685292).
  (Gal)3 (Glc)1 (GlcNAc)1 (Cer)1 <=> Type IB glycolipid. GDP-L-fucose + G00038 <=> GDP + Type IB glycolipid (R06170, EC 2.4.1.69). Catalysed by galactoside 2-L-fucosyltransferase 1/2: Fut1.
  Paragloboside <=> nLc5Cer. UDP-N-acetyl-D-glucosamine + Paragloboside <=> UDP + nLc5Cer (R05975, EC 2.4.1.149). Catalysed by N-acetyllactosaminide beta-1,3-N-acetylglucosaminyltransferase: B3gnt2 (127695858).
  nLc5Cer <=> nLc6Cer. UDP-D-galactose + nLc5Cer <=> UDP + nLc6Cer (R06033, EC 2.4.1.-). Catalysed by beta-1,4-galactosyltransferase 1: B4galt1; beta-1,4-galactosyltransferase 3: B4galt3; beta-1,4-galactosyltransferase 4: B4galt4.
  Paragloboside <=> IV3Gala-nLc4-Cer. UDP-D-galactose + Paragloboside <=> UDP + IV3Gala-nLc4-Cer (R05978, EC 2.4.1.87). Catalysed by N-acetyllactosaminide 3-alpha-galactosyltransferase: Ggta1.
  IV3Gala-nLc4-Cer <=> Type II B antigen. GDP-L-fucose + IV3Gala-nLc4-Cer <=> GDP + Type II B antigen (R06027, EC 2.4.1.-). Catalysed by galactoside 2-L-fucosyltransferase 1/2: Fut1.
  Paragloboside <=> IV2Fuc-nLc4Cer. GDP-L-fucose + Paragloboside <=> GDP + IV2Fuc-nLc4Cer (R06024, EC 2.4.1.69). Catalysed by galactoside 2-L-fucosyltransferase 1/2: Fut1.
  IV2Fuc-nLc4Cer <=> Type II B antigen. UDP-D-galactose + IV2Fuc-nLc4Cer <=> UDP + Type II B antigen (R06029, EC 2.4.1.37). Catalysed by histo-blood group ABO system transferase: 127684104, 127686468.
  IV2Fuc-nLc4Cer <=> III3,IV2Fuc-nLc4Cer. GDP-L-fucose + IV2Fuc-nLc4Cer <=> GDP + III3,IV2Fuc-nLc4Cer (R06095, EC 2.4.1.152). Catalysed by 4-galactosyl-N-acetylglucosaminide 3-alpha-L-fucosyltransferase: Fut9 (127679842).
  Paragloboside <=> III3Fuc-nLc4Cer. GDP-L-fucose + Paragloboside <=> GDP + III3Fuc-nLc4Cer (R06025, EC 2.4.1.152). Catalysed by 4-galactosyl-N-acetylglucosaminide 3-alpha-L-fucosyltransferase: Fut9.
  Paragloboside <=> IV4Gala-nLc4-Cer. UDP-D-galactose + Paragloboside <=> UDP + IV4Gala-nLc4-Cer (R11375, EC 2.4.1.228). Catalysed by lactosylceramide 4-alpha-galactosyltransferase: A4galt.
  Paragloboside <=> PX2. UDP-N-acetyl-D-galactosamine + Paragloboside <=> UDP + PX2 (R11378, EC 2.4.1.79). Catalysed by galactosylgalactosylglucosylceramide beta-D-acetylgalactosaminyltransferase: B3galnt1.
  L-Fucose <=> L-Fucono-1,5-lactone. L-Fucose + NAD+ <=> L-Fucono-1,5-lactone + NADH + H+ (R08926, EC 1.1.1.122). Catalysed by D-threo-aldose 1-dehydrogenase: Hsd17b14.
  Dolichyl diphosphate <=> Dolichyl phosphate. Dolichyl diphosphate + H2O <=> Dolichyl phosphate + Orthophosphate (R01004, EC 3.6.1.43). Catalysed by dolichyldiphosphatase: Dolpp1 (127685185).
  Peptide <=> L-Proline. Peptide + H2O <=> L-Proline + Peptide (R00135, EC 3.4.11.5). Catalysed by cytosol aminopeptidase: Lap3.
  Pyridoxal <=> Pyridoxal phosphate. Pyridoxal phosphate + H2O <=> Pyridoxal + Orthophosphate (R00173, EC 3.1.3.74). Catalysed by pyridoxal phosphatase: Pdxp; pyridoxal phosphate phosphatase PHOSPHO2: Phospho2.
  P1,P3-Bis(5'-adenosyl) triphosphate <=> ADP. P1,P3-Bis(5'-adenosyl) triphosphate + H2O <=> ADP + AMP (R00187, EC 3.6.1.29). Catalysed by bis(5'-adenosyl)-triphosphatase: Fhit (127690670); ectonucleotide pyrophosphatase/phosphodiesterase family member 4: Enpp4 (127692471).
  4-Hydroxy-2-oxoglutarate <=> Glyoxylate. 4-Hydroxy-2-oxoglutarate <=> Pyruvate + Glyoxylate (R00470, EC 4.1.3.16). Catalysed by 4-hydroxy-2-oxoglutarate aldolase: Hoga1.
  L-Asparagine <=> L-Aspartate. L-Asparagine + H2O <=> L-Aspartate + Ammonia (R00485, EC 3.5.1.1). Catalysed by L-asparaginase / beta-aspartyl-peptidase: Asrgl1 (127690763).
  L-Asparagine <=> L-Aspartate. ATP + L-Aspartate + L-Glutamine + H2O <=> AMP + Diphosphate + L-Asparagine + L-Glutamate (R00578, EC 6.3.5.4). Catalysed by asparagine synthase (glutamine-hydrolysing): Asns (127678349).
  ITP <=> IDP. ITP + H2O <=> IDP + Orthophosphate (R00719, EC 3.6.1.5). Catalysed by apyrase: Entpd8, Entpd1, Entpd3.
  IDP <=> IMP. IDP + H2O <=> IMP + Orthophosphate (R00961, EC 3.6.1.5, 3.6.1.6, 3.6.1.64). Catalysed by apyrase: Entpd8, Entpd1, Entpd3; ectonucleoside triphosphate diphosphohydrolase 5/6: Entpd6, Entpd5; soluble calcium-activated nucleotidase 1: Cant1; ectonucleoside triphosphate diphosphohydrolase 4: Entpd4; U8 snoRNA-decapping enzyme: 127688623, 127688624.
  ITP <=> IMP. ITP + H2O <=> IMP + Diphosphate (R00720, EC 3.6.1.66). Catalysed by XTP/dITP diphosphohydrolase: Itpa.
  ITP <=> IDP. ATP + IDP <=> ADP + ITP (R00722, EC 2.7.4.6). Catalysed by nucleoside-diphosphate kinase: Nme6, Nme3, 127693970, Nme1, Nme4, Nme7; adenylate/nucleoside-diphosphate kinase: Ak9.
  Ethanol <=> Acetaldehyde. Ethanol + NADP+ <=> Acetaldehyde + NADPH + H+ (R00746, EC 1.1.1.2). Catalysed by alcohol dehydrogenase (NADP+): Akr1a1.
  Ethanol <=> Acetaldehyde. Ethanol + NAD+ <=> Acetaldehyde + NADH + H+ (R00754, EC 1.1.1.1). Catalysed by S-(hydroxymethyl)glutathione dehydrogenase / alcohol dehydrogenase: Adh5; alcohol dehydrogenase 1/7: Adh7, Adh1c; alcohol dehydrogenase 6: 127682641; alcohol dehydrogenase 4: Adh4.
  D-Sorbitol <=> D-Fructose. D-Sorbitol + NAD+ <=> D-Fructose + NADH + H+ (R00875, EC 1.1.1.14). Catalysed by L-iditol 2-dehydrogenase: Sord.
  beta-Alanyl-L-arginine <=> beta-Alanine. ATP + L-Arginine + beta-Alanine <=> ADP + Orthophosphate + beta-Alanyl-L-arginine (R00912, EC 6.3.2.11). Catalysed by carnosine synthase: Carns1.
  P1,P4-Bis(5'-uridyl) tetraphosphate <=> UTP. P1,P4-Bis(5'-uridyl) tetraphosphate + H2O <=> UTP + UMP (R00969, EC 3.6.1.17). Catalysed by bis(5'-nucleosidyl)-tetraphosphatase: Nudt2.
  Dolichyl phosphate D-mannose <=> GDP-mannose + Dolichyl phosphate. GDP-mannose + Dolichyl phosphate <=> GDP + Dolichyl phosphate D-mannose (R01009, EC 2.4.1.83). Catalysed by dolichol-phosphate mannosyltransferase: Dpm1 (127686303); dolichol phosphate-mannose biosynthesis regulatory protein: 127680250, Dpm2; dolichol-phosphate mannosyltransferase subunit 3: Dpm3 (127682298).
  D-Ribose <=> D-Ribose 5-phosphate. ATP + D-Ribose <=> ADP + D-Ribose 5-phosphate (R01051, EC 2.7.1.15). Catalysed by ribokinase: Rbks (127687571).
  ADP-ribose <=> D-Ribose 5-phosphate. ADP-ribose + H2O <=> AMP + D-Ribose 5-phosphate (R01054, EC 3.6.1.13). Catalysed by ADP-ribose diphosphatase / 8-oxo-dGDP phosphatase / ADP-D-ribose pyrophosphorylase: Nudt5 (127665275); ADP-ribose diphosphatase: Nudt9 (127696162).
  Histamine <=> L-Histidine. L-Histidine <=> Histamine + CO2 (R01167, EC 4.1.1.22). Catalysed by histidine decarboxylase: Hdc (127685852).
  P1,P4-Bis(5'-guanosyl) tetraphosphate <=> GTP. P1,P4-Bis(5'-guanosyl) tetraphosphate + H2O <=> GTP + GMP (R01232, EC 3.6.1.17). Catalysed by bis(5'-nucleosidyl)-tetraphosphatase: Nudt2.
  2-Oxosuccinamate <=> Oxaloacetate. 2-Oxosuccinamate + H2O <=> Oxaloacetate + Ammonia (R00348, EC 3.5.1.3). Catalysed by omega-amidase: Nit2.
  Acyl-[acyl-carrier protein] <=> trans-2,3-Dehydroacyl-[acyl-carrier protein]. Acyl-[acyl-carrier protein] + NADP+ <=> trans-2,3-Dehydroacyl-[acyl-carrier protein] + NADPH + H+ (R01404, EC 1.3.1.-). Catalysed by fatty acid synthase, animal type: Fasn; mitochondrial enoyl-[acyl-carrier protein] reductase / trans-2-enoyl-CoA reductase: Mecr.
  D-Xylose <=> D-Xylonolactone. D-Xylose + NADP+ <=> D-Xylonolactone + NADPH + H+ (R01430, EC 1.1.1.179). Catalysed by dihydrodiol dehydrogenase / D-xylose 1-dehydrogenase (NADP): Dhdh (127669225).
  D-Xylose <=> Xylitol. Xylitol + NADP+ <=> D-Xylose + NADPH + H+ (R01431, EC 1.1.1.21). Catalysed by aldehyde reductase: 127678453.
  Cob(I)alamin <=> Cobamide coenzyme. ATP + Cob(I)alamin <=> Triphosphate + Cobamide coenzyme (R01492, EC 2.5.1.17). Catalysed by cob(I)alamin adenosyltransferase: Mmab.
  Deoxycytidine <=> dCMP. dCMP + H2O <=> Deoxycytidine + Orthophosphate (R01664, EC 3.1.3.5, 3.1.3.89). Catalysed by 5'-nucleotidase: 127667027, Nt5c1a, Nt5c2, Nt5c1b, Nt5m, Nt5c; 5'-deoxynucleotidase: Hddc2; 5'-nucleotidase: Nt5e.
  Deoxycytidine <=> dCMP. ATP + Deoxycytidine <=> ADP + dCMP (R01666, EC 2.7.1.74). Catalysed by deoxycitidine/deoxyadenosine/deoxyguanosine kinase: Dck.
  Butanoic acid <=> Butanoyl-CoA. ATP + Butanoic acid + CoA <=> AMP + Diphosphate + Butanoyl-CoA (R01176, EC 6.2.1.2). Catalysed by medium-chain acyl-CoA synthetase: 127679312, Acsm5 (127679319), Acsm3 (127697258), 127697267; medium-chain acyl-CoA ligase / lipoate-activating enzyme: Acsm1 (127679305).
  Pyridoxal <=> 4-Pyridoxate. Pyridoxal + Oxygen + H2O <=> 4-Pyridoxate + Hydrogen peroxide (R01709, EC 1.2.3.1). Catalysed by aldehyde oxidase: 127692160, 127692162, 127692638.
  Pyridoxal <=> Pyridoxamine. Pyridoxamine + H2O + Oxygen <=> Pyridoxal + Ammonia + Hydrogen peroxide (R01710, EC 1.4.3.5). Catalysed by pyridoxamine 5'-phosphate oxidase: Pnpo.
  Pyridoxal <=> Pyridoxine. Pyridoxine + Oxygen <=> Pyridoxal + Hydrogen peroxide (R01711, EC 1.4.3.5). Catalysed by pyridoxamine 5'-phosphate oxidase: Pnpo.
  (R)-S-Lactoylglutathione <=> (R)-Lactate. (R)-S-Lactoylglutathione + H2O <=> Glutathione + (R)-Lactate (R01736, EC 3.1.2.6). Catalysed by hydroxyacylglutathione hydrolase: Hagh (127693324).
  D-Sorbitol <=> alpha-D-Glucose. D-Sorbitol + NADP+ <=> alpha-D-Glucose + NADPH + H+ (R01787, EC 1.1.1.21). Catalysed by aldehyde reductase: 127678453.
  Sedoheptulose <=> Sedoheptulose 7-phosphate. ATP + Sedoheptulose <=> ADP + Sedoheptulose 7-phosphate (R01844, EC 2.7.1.14). Catalysed by sedoheptulokinase: Shpk (127694764).
  D-Glucosamine <=> D-Glucosamine 6-phosphate. ATP + D-Glucosamine <=> ADP + D-Glucosamine 6-phosphate (R01961, EC 2.7.1.1). Catalysed by hexokinase: Hk3, Hkdc1, Hk1, Hk2.
  Imidazole-4-acetaldehyde <=> Imidazole-4-acetate. Imidazole-4-acetaldehyde + NAD+ + H2O <=> Imidazole-4-acetate + NADH + H+ (R04065, EC 1.2.1.3). Catalysed by aldehyde dehydrogenase (NAD+): Aldh2, Aldh1b1, Aldh3a2; aldehyde dehydrogenase family 9 member A1: Aldh9a1; aldehyde dehydrogenase family 7 member A1: Aldh7a1.
  Histamine <=> N-Methylhistamine. S-Adenosyl-L-methionine + Histamine <=> S-Adenosyl-L-homocysteine + N-Methylhistamine (R02155, EC 2.1.1.8). Catalysed by histamine N-methyltransferase: Hnmt (127685024).
  N-Methylhistamine <=> Methylimidazole acetaldehyde. N-Methylhistamine + H2O + Oxygen <=> Methylimidazole acetaldehyde + Ammonia + Hydrogen peroxide (R04674, EC 1.4.3.4). Catalysed by monoamine oxidase: Maob, Maoa.
  Methylimidazole acetaldehyde <=> Methylimidazoleacetic acid. Methylimidazole acetaldehyde + NAD+ + H2O <=> Methylimidazoleacetic acid + NADH + H+ (R04996, EC 1.2.1.5). Catalysed by aldehyde dehydrogenase (NAD(P)+): 127693169, 127693205, Aldh3b1, Aldh3a1.
  5alpha-Pregnane-3,20-dione <=> Progesterone. 5alpha-Pregnane-3,20-dione + NADP+ <=> Progesterone + NADPH + H+ (R02208, EC 1.3.1.22). Catalysed by 3-oxo-5-alpha-steroid 4-dehydrogenase 1: Srd5a1; 3-oxo-5-alpha-steroid 4-dehydrogenase 2: Srd5a2; 3-oxo-5-alpha-steroid 4-dehydrogenase 3 / polyprenol reductase: Srd5a3.
  Prostaglandin H2 <=> Prostaglandin G2. Prostaglandin H2 + Acceptor + H2O <=> Prostaglandin G2 + Reduced acceptor (R00073, EC 1.14.99.1). Catalysed by prostaglandin-endoperoxide synthase 1: Ptgs1 (127685300); prostaglandin-endoperoxide synthase 2: Ptgs2 (127697694).
  Prostaglandin G2 <=> Arachidonate. Arachidonate + 2 Oxygen <=> Prostaglandin G2 (R01590, EC 1.14.99.1). Catalysed by prostaglandin-endoperoxide synthase 1: Ptgs1; prostaglandin-endoperoxide synthase 2: Ptgs2.
  Arachidonate <=> Phosphatidylcholine. Phosphatidylcholine + H2O <=> 1-Acyl-sn-glycero-3-phosphocholine + Arachidonate (R01317, EC 3.1.1.4). Catalysed by secretory phospholipase A2: Pla2g12b, Pla2g1b, Pla2g2c, Pla2g5, Pla2g2e, Pla2g2f, Pla2g2d, Pla2g2a, Pla2g12a, 127694514, Pla2g3; phospholipase B1, membrane-associated: 127687568; cytosolic phospholipase A2: Pla2g4e, Pla2g4d, Pla2g4f, Pla2g4b, Pla2g4a; calcium-independent phospholipase A2: Pla2g6; HRAS-like suppressor 3: Plaat3.
  12(S)-HPETE <=> Hepoxilin A3 (R07039, EC 5.4.4.7). Catalysed by hydroperoxy icosatetraenoate dehydratase/isomerase: Aloxe3 (127695190).
  12(S)-HPETE <=> Hepoxilin B3 (R07040, EC 5.4.4.7). Catalysed by hydroperoxy icosatetraenoate dehydratase/isomerase: Aloxe3.
  Arachidonate <=> 12(R)-HPETE. Arachidonate + Oxygen <=> 12(R)-HPETE (R07038, EC 1.13.11.-). Catalysed by arachidonate 12-lipoxygenase (R-type): Alox12b (127695277).
  Arachidonate <=> 14,15-EET. Arachidonate + Oxygen + NADPH + H+ <=> 14,15-EET + NADP+ + H2O (R07048, EC 1.14.14.1). Catalysed by cytochrome P450 family 2 subfamily B: 127665036, 127673060, 127683018, 127683025, 127683051, 127683058, 127683066, 127683070; cytochrome P450 family 2 subfamily J: 127680965.
  14,15-EET <=> 14,15-DHET. 14,15-EET + H2O <=> 14,15-DHET (R07108, EC 3.3.2.10). Catalysed by soluble epoxide hydrolase / lipid-phosphate phosphatase: Ephx2.
  Arachidonate <=> 11,12-EET. Arachidonate + Oxygen + NADPH + H+ <=> 11,12-EET + NADP+ + H2O (R07050, EC 1.14.14.1). Catalysed by cytochrome P450 family 2 subfamily B: 127665036, 127673060, 127683018, 127683025, 127683051, 127683058, 127683066, 127683070; cytochrome P450 family 2 subfamily J: 127680965.
  11,12-EET <=> 11,12-DHET. 11,12-EET + H2O <=> 11,12-DHET (R07109, EC 3.3.2.10). Catalysed by soluble epoxide hydrolase / lipid-phosphate phosphatase: Ephx2.
  Arachidonate <=> 8,9-EET. Arachidonate + Oxygen + NADPH + H+ <=> 8,9-EET + NADP+ + H2O (R07051, EC 1.14.14.1). Catalysed by cytochrome P450 family 2 subfamily B: 127665036, 127673060, 127683018, 127683025, 127683051, 127683058, 127683066, 127683070; cytochrome P450 family 2 subfamily J: 127680965.
  8,9-EET <=> 8,9-DHET. 8,9-EET + H2O <=> 8,9-DHET (R07110, EC 3.3.2.10). Catalysed by soluble epoxide hydrolase / lipid-phosphate phosphatase: Ephx2.
  Arachidonate <=> 5,6-EET. Arachidonate + Oxygen + NADPH + H+ <=> 5,6-EET + NADP+ + H2O (R07052, EC 1.14.14.1). Catalysed by cytochrome P450 family 2 subfamily B: 127665036, 127673060, 127683018, 127683025, 127683051, 127683058, 127683066, 127683070; cytochrome P450 family 2 subfamily J: 127680965.
  5,6-EET <=> 5,6-DHET. 5,6-EET + H2O <=> 5,6-DHET (R07111, EC 3.3.2.10). Catalysed by soluble epoxide hydrolase / lipid-phosphate phosphatase: Ephx2.
  Prostaglandin H2 <=> Prostaglandin I2 (R02267, EC 5.3.99.4). Catalysed by prostacyclin synthase: Ptgis (127686283).
  Prostaglandin D2 <=> Prostaglandin H2. Prostaglandin H2 <=> Prostaglandin D2 (R02266, EC 5.3.99.2). Catalysed by prostaglandin-H2 D-isomerase: Ptgds (127684084); prostaglandin-H2 D-isomerase / glutathione transferase: Hpgds.
  Thromboxane A2 <=> Prostaglandin H2. Prostaglandin H2 <=> Thromboxane A2 (R02268, EC 5.3.99.5). Catalysed by thromboxane-A synthase: Tbxas1 (127678496).
  Nicotinamide-beta-riboside <=> Nicotinamide. Nicotinamide-beta-riboside + Orthophosphate <=> Nicotinamide + alpha-D-Ribose 1-phosphate (R02294, EC 2.4.2.1). Catalysed by purine-nucleoside phosphorylase: Pnp.
  Nicotinamide-beta-riboside <=> Nicotinamide D-ribonucleotide. Nicotinamide D-ribonucleotide + H2O <=> Nicotinamide-beta-riboside + Orthophosphate (R02323, EC 3.1.3.5). Catalysed by 5'-nucleotidase: 127667027, Nt5c1a, Nt5c2, Nt5c1b, Nt5m, Nt5c; 5'-nucleotidase: Nt5e.
  Nicotinamide D-ribonucleotide <=> NAD+. NAD+ + H2O <=> AMP + Nicotinamide D-ribonucleotide (R00103, EC 3.6.1.22, 3.6.1.9). Catalysed by ectonucleotide pyrophosphatase/phosphodiesterase family member 1/3: Enpp3, Enpp1; NAD+ diphosphatase: Nudt13, Nudt12.
  Nicotinamide D-ribonucleotide <=> NAD+. ATP + Nicotinamide D-ribonucleotide <=> Diphosphate + NAD+ (R00137, EC 2.7.7.1, 2.7.7.18). Catalysed by nicotinamide mononucleotide adenylyltransferase: Nmnat1, Nmnat3, Nmnat2.
  Nicotinamide D-ribonucleotide <=> Nicotinamide. Nicotinamide D-ribonucleotide + Diphosphate <=> Nicotinamide + 5-Phospho-alpha-D-ribose 1-diphosphate (R01271, EC 2.4.2.12). Catalysed by nicotinamide phosphoribosyltransferase: Nampt (127687392).
  Nicotinamide-beta-riboside <=> Nicotinamide D-ribonucleotide. ATP + Nicotinamide-beta-riboside <=> ADP + Nicotinamide D-ribonucleotide (R02324, EC 2.7.1.22). Catalysed by nicotinamide/nicotinate riboside kinase: Nmrk2, Nmrk1.
  Bilirubin <=> Bilirubin beta-diglucuronide. 2 UDP-glucuronate + Bilirubin <=> 2 UDP + Bilirubin beta-diglucuronide (R02389, EC 2.4.1.17). Catalysed by glucuronosyltransferase: 127692726, 127692817, 127695999, 127696036, 127696099, 127696248, 127696524.
  Bilirubin <=> Biliverdin. Bilirubin + NAD+ <=> Biliverdin + NADH + H+ (R02391, EC 1.3.1.24). Catalysed by biliverdin reductase: Blvra (127685861); biliverdin reductase / flavin reductase: Blvrb (127672855).
  Bilirubin <=> Biliverdin. Bilirubin + NADP+ <=> Biliverdin + NADPH + H+ (R02393, EC 1.3.1.24). Catalysed by biliverdin reductase: Blvra; biliverdin reductase / flavin reductase: Blvrb.
  Cysteamine <=> Hypotaurine. Cysteamine + Oxygen <=> Hypotaurine (R02467, EC 1.13.11.19). Catalysed by cysteamine dioxygenase: Ado (127669503).
  Deoxycytidine <=> Deoxyuridine. Deoxycytidine + H2O <=> Deoxyuridine + Ammonia (R02485, EC 3.5.4.5). Catalysed by cytidine deaminase: Cda.
  Deoxyuridine <=> dUMP. ATP + Deoxyuridine <=> ADP + dUMP (R02099, EC 2.7.1.21). Catalysed by thymidine kinase: Tk2, Tk1.
  Deoxyuridine <=> dUMP. dUMP + H2O <=> Deoxyuridine + Orthophosphate (R02102, EC 3.1.3.5, 3.1.3.89). Catalysed by 5'-nucleotidase: 127667027, Nt5c1a, Nt5c2, Nt5c1b, Nt5m, Nt5c; 5'-deoxynucleotidase: Hddc2; 5'-nucleotidase: Nt5e.
  Deoxyuridine <=> Uracil. Deoxyuridine + Orthophosphate <=> Uracil + 2-Deoxy-D-ribose 1-phosphate (R02484, EC 2.4.2.3, 2.4.2.4, 2.4.2.1). Catalysed by uridine phosphorylase: Upp2, Upp1; thymidine phosphorylase: Tymp; purine-nucleoside phosphorylase: Pnp.
  (R)-Lactaldehyde <=> Methylglyoxal. (R)-Lactaldehyde + NAD+ <=> Methylglyoxal + NADH + H+ (R02527, EC 1.1.1.79). Catalysed by glyoxylate/hydroxypyruvate reductase: Grhpr.
  (R)-S-Lactoylglutathione <=> Methylglyoxal. (R)-S-Lactoylglutathione <=> Glutathione + Methylglyoxal (R02530, EC 4.4.1.5). Catalysed by lactoylglutathione lyase: Glo1 (127669701).
  Prostaglandin F2alpha <=> Prostaglandin E2. Prostaglandin F2alpha + NADP+ <=> Prostaglandin E2 + NADPH + H+ (R02581, EC 1.1.1.184). Catalysed by carbonyl reductase 2: 127694031, 127695025; carbonyl reductase 3: 127666128.
  Prostaglandin E2 <=> Prostaglandin H2. Prostaglandin H2 <=> Prostaglandin E2 (R02265, EC 5.3.99.3). Catalysed by microsomal prostaglandin-E synthase 2: Ptges2 (127685233); microsomal prostaglandin-E synthase 1: Ptges (127685202).
  N-Trimethyl-2-aminoethylphosphonate <=> CMP-N-trimethyl-2-aminoethylphosphonate. CTP + N-Trimethyl-2-aminoethylphosphonate <=> Diphosphate + CMP-N-trimethyl-2-aminoethylphosphonate (R02590, EC 2.7.7.15). Catalysed by choline-phosphate cytidylyltransferase: Pcyt1a, Pcyt1b.
  CMP-N-trimethyl-2-aminoethylphosphonate <=> Diacylglyceryl-N-trimethyl-2-aminoethylphosphonate. CMP-N-trimethyl-2-aminoethylphosphonate + 1,2-Diacyl-sn-glycerol <=> CMP + Diacylglyceryl-N-trimethyl-2-aminoethylphosphonate (R04922, EC 2.7.8.2). Catalysed by diacylglycerol cholinephosphotransferase: Chpt1; choline/ethanolamine phosphotransferase: Cept1.
  beta-D-Fructose 2,6-bisphosphate <=> beta-D-Fructose 6-phosphate. beta-D-Fructose 2,6-bisphosphate + H2O <=> beta-D-Fructose 6-phosphate + Orthophosphate (R02731, EC 3.1.3.46). Catalysed by 6-phosphofructo-2-kinase / fructose-2,6-biphosphatase 3: Pfkfb3 (127665242); fructose-2,6-bisphosphatase: Tigar (127679234).
  beta-D-Fructose 6-phosphate <=> alpha-D-Glucose 6-phosphate. alpha-D-Glucose 6-phosphate <=> beta-D-Fructose 6-phosphate (R02740, EC 5.3.1.9). Catalysed by glucose-6-phosphate isomerase: Gpi.
  2-Deoxy-D-ribose 1-phosphate <=> 2-Deoxy-D-ribose 5-phosphate (R02749, EC 5.4.2.7). Catalysed by phosphoglucomutase / phosphopentomutase: Pgm2.
  2-Deoxy-D-ribose 5-phosphate <=> D-Glyceraldehyde 3-phosphate. 2-Deoxy-D-ribose 5-phosphate <=> D-Glyceraldehyde 3-phosphate + Acetaldehyde (R01066, EC 4.1.2.4). Catalysed by deoxyribose-phosphate aldolase: Dera (127679366).
  2-Deoxy-D-ribose 5-phosphate <=> Deoxyribose. 2-Deoxy-D-ribose 5-phosphate + ADP <=> Deoxyribose + ATP (R02750, EC 2.7.1.15). Catalysed by ribokinase: Rbks.
  3-Oxoacyl-[acyl-carrier protein] <=> (3R)-3-Hydroxyacyl-[acyl-carrier protein]. (3R)-3-Hydroxyacyl-[acyl-carrier protein] + NADP+ <=> 3-Oxoacyl-[acyl-carrier protein] + NADPH + H+ (R02767, EC 1.1.1.-). Catalysed by carbonyl reductase 4 / 3-oxoacyl-[acyl-carrier protein] reductase beta subunit: Cbr4.
  (3R)-3-Hydroxyacyl-[acyl-carrier protein] <=> trans-2,3-Dehydroacyl-[acyl-carrier protein]. (3R)-3-Hydroxyacyl-[acyl-carrier protein] <=> trans-2,3-Dehydroacyl-[acyl-carrier protein] + H2O (R10208, EC 4.2.1.-). Catalysed by 3-hydroxyacyl-thioester dehydratase, animal type: Htd2.
  P1,P4-Bis(5'-xanthosyl) tetraphosphate <=> XTP. P1,P4-Bis(5'-xanthosyl) tetraphosphate + H2O <=> XTP + Xanthosine 5'-phosphate (R02805, EC 3.6.1.17). Catalysed by bis(5'-nucleosidyl)-tetraphosphatase: Nudt2.
  XTP <=> Xanthosine 5'-phosphate. XTP + H2O <=> Xanthosine 5'-phosphate + Diphosphate (R02720, EC 3.6.1.66). Catalysed by XTP/dITP diphosphohydrolase: Itpa.
  21-Deoxycortisol <=> Cortisol. 21-Deoxycortisol + [Reduced NADPH---hemoprotein reductase] + Oxygen <=> Cortisol + [Oxidized NADPH---hemoprotein reductase] + H2O (R02838, EC 1.14.14.16). Catalysed by steroid 21-monooxygenase: 127670083.

Name of this pathway: Metabolic pathways - Apodemus sylvaticus (European woodmouse)
KEGG pathway asyl01100
